Pathway: Metabolic pathways - Deinococcus proteolyticus (part 6 of 6)
KEGG pathway dpt01100
Organism: Deinococcus proteolyticus (Prokaryotes > Bacteria > Deinococcota > Deinococcus)
Projected from a reference pathway through KEGG orthologs, so not all of it need apply to this organism.

## Further reactions
  Maltose <=> D-Glucose. Amylose + n D-Glucose <=> n Maltose (R05196, EC 2.4.1.25). Catalysed by 4-alpha-glucanotransferase: Deipr_0830.
  Tetrahydrobiopterin <=> 7,8-Dihydrobiopterin. Tetrahydrobiopterin + NADP+ <=> 7,8-Dihydrobiopterin + NADPH + H+ (R11765, EC 1.5.1.3). Catalysed by dihydrofolate reductase: Deipr_1760.
  O-Acetyl-L-serine <=> S-Sulfo-L-cysteine. O-Acetyl-L-serine + Thiosulfate <=> S-Sulfo-L-cysteine + Acetate (R03132, EC 2.5.1.144). Catalysed by S-sulfo-L-cysteine synthase (O-acetyl-L-serine-dependent): Deipr_2243.
  Naringenin <=> Naringenin 7-O-beta-D-glucoside. Naringenin 7-O-beta-D-glucoside + H2O <=> Naringenin + beta-D-Glucose (R13081, EC 3.2.1.21). Catalysed by beta-glucosidase: Deipr_2282.
  Tyramine <=> 4-Hydroxyphenylacetaldehyde. Tyramine + H2O + Oxygen <=> 4-Hydroxyphenylacetaldehyde + Ammonia + Hydrogen peroxide (R02382, EC 1.4.3.4). Catalysed by monoamine oxidase: Deipr_2240.
  (S)-4-Hydroxymandelonitrile <=> Dhurrin. Dhurrin + H2O <=> (S)-4-Hydroxymandelonitrile + beta-D-Glucose (R10035, EC 3.2.1.21). Catalysed by beta-glucosidase: Deipr_2282.
  Reduced FMN <=> Prenylated FMNH2. Dimethylallyl phosphate + Reduced FMN <=> Prenylated FMNH2 + Orthophosphate (R11225, EC 2.5.1.129). Catalysed by flavin prenyltransferase: Deipr_1626.
  2-Hydroxyhepta-2,4-dienedioate <=> 2,4-Dihydroxyhept-2-enedioate. 2-Hydroxyhepta-2,4-dienedioate + H2O <=> 2,4-Dihydroxyhept-2-enedioate (R06897, EC 4.2.1.-). Catalysed by 2-oxo-hept-3-ene-1,7-dioate hydratase: Deipr_2138.
  2-Oxohept-3-enedioate <=> 2,4-Dihydroxyhept-2-enedioate. 2-Oxohept-3-enedioate + H2O <=> 2,4-Dihydroxyhept-2-enedioate (R04132, EC 4.2.1.-). Catalysed by 2-oxo-hept-3-ene-1,7-dioate hydratase: Deipr_2138.
  D-Galacturonate <=> D-Galactaro-1,5-lactone. D-Galacturonate + NAD+ <=> D-Galactaro-1,5-lactone + NADH + H+ (R10841, EC 1.1.1.203). Catalysed by uronate dehydrogenase: Deipr_2621.
  Molybdoenzyme molybdenum cofactor <=> Guanylyl molybdenum cofactor. Molybdoenzyme molybdenum cofactor + GTP <=> Guanylyl molybdenum cofactor + Diphosphate (R11581, EC 2.7.7.77). Catalysed by molybdenum cofactor guanylyltransferase: Deipr_1400.
  Molybdoenzyme molybdenum cofactor <=> Cytidylyl molybdenum cofactor. Molybdoenzyme molybdenum cofactor + CTP <=> Cytidylyl molybdenum cofactor + Diphosphate (R11582, EC 2.7.7.76). Catalysed by molybdenum cofactor cytidylyltransferase: Deipr_2149.
  Ureidoacrylate <=> Aminoacrylate. Ureidoacrylate + H2O <=> Aminoacrylate + Carbamate (R09980, EC 3.5.1.110). Catalysed by ureidoacrylate peracid hydrolase: Deipr_2199.
  Dopamine <=> 3,4-Dihydroxyphenylacetaldehyde. Dopamine + H2O + Oxygen <=> 3,4-Dihydroxyphenylacetaldehyde + Ammonia + Hydrogen peroxide (R04300, EC 1.4.3.4). Catalysed by monoamine oxidase: Deipr_2240.
  3-Methoxytyramine <=> 3-Methoxy-4-hydroxyphenylacetaldehyde. 3-Methoxytyramine + H2O + Oxygen <=> 3-Methoxy-4-hydroxyphenylacetaldehyde + Hydrogen peroxide + Ammonia (R04890, EC 1.4.3.4). Catalysed by monoamine oxidase: Deipr_2240.
  5-Oxoproline <=> L-Glutamate. ATP + 5-Oxoproline + 2 H2O <=> ADP + Orthophosphate + L-Glutamate (R00251, EC 3.5.2.9). Catalysed by 5-oxoprolinase (ATP-hydrolysing) subunit A: Deipr_2517.
  Propanoate <=> Propanoyl-CoA. ATP + Propanoate + CoA <=> AMP + Diphosphate + Propanoyl-CoA (R00925, EC 6.2.1.1). Catalysed by acetyl-CoA synthetase: Deipr_0606, Deipr_1344, Deipr_1530.
  Propanoate <=> Propanoyl phosphate. ATP + Propanoate <=> ADP + Propanoyl phosphate (R01353, EC 2.7.2.1). Catalysed by acetate kinase: Deipr_0244.
  D-Tagatose 6-phosphate <=> D-Tagatose 1,6-bisphosphate. D-Tagatose 6-phosphate + ATP <=> D-Tagatose 1,6-bisphosphate + ADP (R03236, EC 2.7.1.11). Catalysed by 6-phosphofructokinase 1: Deipr_1157.
  D-Tagatose 6-phosphate <=> D-Tagatose 1,6-bisphosphate. CTP + D-Tagatose 6-phosphate <=> CDP + D-Tagatose 1,6-bisphosphate (R03237, EC 2.7.1.11). Catalysed by 6-phosphofructokinase 1: Deipr_1157.
  D-Tagatose 6-phosphate <=> D-Tagatose 1,6-bisphosphate. UTP + D-Tagatose 6-phosphate <=> UDP + D-Tagatose 1,6-bisphosphate (R03238, EC 2.7.1.11). Catalysed by 6-phosphofructokinase 1: Deipr_1157.
  D-Tagatose 6-phosphate <=> D-Tagatose 1,6-bisphosphate. ITP + D-Tagatose 6-phosphate <=> IDP + D-Tagatose 1,6-bisphosphate (R03239, EC 2.7.1.11). Catalysed by 6-phosphofructokinase 1: Deipr_1157.
  myo-Inositol 4-phosphate <=> myo-Inositol. myo-Inositol 4-phosphate + H2O <=> myo-Inositol + Orthophosphate (R01186, EC 3.1.3.25). Catalysed by myo-inositol-1(or 4)-monophosphatase: Deipr_0977.
  Agmatine <=> N-Carbamoylputrescine. Agmatine + H2O <=> N-Carbamoylputrescine + Ammonia (R01416, EC 3.5.3.12). Catalysed by agmatine deiminase: Deipr_1989.
  N-Carbamoylputrescine <=> Putrescine. N-Carbamoylputrescine + H2O <=> Putrescine + CO2 + Ammonia (R01152, EC 3.5.1.53). Catalysed by N-carbamoylputrescine amidase: Deipr_0452.
  Carboxyspermidine <=> Spermidine. Carboxyspermidine <=> Spermidine + CO2 (R09081, EC 4.1.1.96). Catalysed by carboxynorspermidine decarboxylase: Deipr_2017.
  Agmatine <=> N1-[(S)-3-amino-3-carboxypropyl]agmatine. N1-[(S)-3-amino-3-carboxypropyl]agmatine + NADP+ + H2O <=> Agmatine + L-Aspartate 4-semialdehyde + NADPH + H+ (R13291, EC 1.5.1.55). Catalysed by carboxyaminopropylagmatine dehydrogenase: Deipr_1004.
  5-Hydroxy-N-formylkynurenine <=> 5-Hydroxykynurenine. 5-Hydroxy-N-formylkynurenine + H2O <=> 5-Hydroxykynurenine + Formate (R04911, EC 3.5.1.9). Catalysed by arylformamidase: Deipr_2232.
  L-Noradrenaline <=> 3,4-Dihydroxymandelaldehyde. L-Noradrenaline + H2O + Oxygen <=> 3,4-Dihydroxymandelaldehyde + Ammonia + Hydrogen peroxide (R02532, EC 1.4.3.4). Catalysed by monoamine oxidase: Deipr_2240.
  3,4-Dihydroxymandelaldehyde <=> L-Adrenaline. L-Adrenaline + H2O + Oxygen <=> 3,4-Dihydroxymandelaldehyde + Methylamine + Hydrogen peroxide (R02919, EC 1.4.3.4). Catalysed by monoamine oxidase: Deipr_2240.
  L-Metanephrine <=> 3-Methoxy-4-hydroxyphenylglycolaldehyde. L-Metanephrine + H2O + Oxygen <=> 3-Methoxy-4-hydroxyphenylglycolaldehyde + Hydrogen peroxide + Methylamine (R04894, EC 1.4.3.4). Catalysed by monoamine oxidase: Deipr_2240.
  L-Normetanephrine <=> 3-Methoxy-4-hydroxyphenylglycolaldehyde. L-Normetanephrine + H2O + Oxygen <=> 3-Methoxy-4-hydroxyphenylglycolaldehyde + Ammonia + Hydrogen peroxide (R04893, EC 1.4.3.4). Catalysed by monoamine oxidase: Deipr_2240.
  L-Glutamate 5-semialdehyde <=> L-Glutamate. L-Glutamate 5-semialdehyde + NAD+ + H2O <=> L-Glutamate + NADH + H+ (R00245, EC 1.2.1.88). Catalysed by 1-pyrroline-5-carboxylate dehydrogenase: Deipr_1835.
  3'-Phosphoadenylyl sulfate <=> Adenylyl sulfate. 3'-Phosphoadenylyl sulfate + H2O <=> Adenylyl sulfate + Orthophosphate (R00508, EC 3.1.3.7). Catalysed by bifunctional oligoribonuclease and PAP phosphatase NrnA: Deipr_1201.
  UDP-L-arabinose <=> UDP-L-arabinofuranose (R09009, EC 5.4.99.9). Catalysed by UDP-galactopyranose mutase: Deipr_2228.
  Raffinose <=> Melibiose. Raffinose + H2O <=> Melibiose + D-Fructose (R02410, EC 3.2.1.26). Catalysed by beta-fructofuranosidase: Deipr_0946.
  Stachyose <=> D-Gal alpha 1->6D-Gal alpha 1->6D-Glucose. Stachyose + H2O <=> D-Gal alpha 1->6D-Gal alpha 1->6D-Glucose + D-Fructose (R03635, EC 3.2.1.26). Catalysed by beta-fructofuranosidase: Deipr_0946.
  sn-Glycerol 3-phosphate <=> Glycerone phosphate. sn-Glycerol 3-phosphate + NAD+ <=> Glycerone phosphate + NADH + H+ (R00842, EC 1.1.1.94). Catalysed by glycerol-3-phosphate dehydrogenase (NAD(P)+): Deipr_1816.
  sn-Glycerol 3-phosphate <=> Glycerone phosphate. sn-Glycerol 3-phosphate + NADP+ <=> Glycerone phosphate + NADPH + H+ (R00844, EC 1.1.1.94). Catalysed by glycerol-3-phosphate dehydrogenase (NAD(P)+): Deipr_1816.
  sn-Glycerol 3-phosphate <=> Glycerol. ATP + Glycerol <=> ADP + sn-Glycerol 3-phosphate (R00847, EC 2.7.1.30). Catalysed by glycerol kinase: Deipr_1105.
  sn-Glycerol 3-phosphate <=> Glycerone phosphate. sn-Glycerol 3-phosphate + FAD <=> Glycerone phosphate + FADH2 (R00848, EC 1.1.5.3). Catalysed by glycerol-3-phosphate dehydrogenase: Deipr_1106.
  sn-Glycerol 3-phosphate <=> 1-Acyl-sn-glycerol 3-phosphate. Acyl phosphate + sn-Glycerol 3-phosphate <=> 1-Acyl-sn-glycerol 3-phosphate + Orthophosphate (R12241, EC 2.3.1.275). Catalysed by acyl phosphate:glycerol-3-phosphate acyltransferase: Deipr_1030, Deipr_1666.
  1,2-Diacyl-sn-glycerol <=> 3-D-Glucosyl-1,2-diacylglycerol. UDP-glucose + 1,2-Diacyl-sn-glycerol <=> UDP + 3-D-Glucosyl-1,2-diacylglycerol (R02689, EC 2.4.1.315). Catalysed by processive 1,2-diacylglycerol beta-glucosyltransferase: Deipr_0545.
  3-D-Glucosyl-1,2-diacylglycerol <=> Diglucosyldiacylglycerol. 3-D-Glucosyl-1,2-diacylglycerol + UDP-glucose <=> Diglucosyldiacylglycerol + UDP (R04377, EC 2.4.1.315). Catalysed by processive 1,2-diacylglycerol beta-glucosyltransferase: Deipr_0545.
  1,2-Diacyl-sn-glycerol <=> 1,2-Diacyl-3-alpha-D-glucosyl-sn-glycerol. UDP-glucose + 1,2-Diacyl-sn-glycerol <=> UDP + 1,2-Diacyl-3-alpha-D-glucosyl-sn-glycerol (R10850, EC 2.4.1.337). Catalysed by 1,2-diacylglycerol 3-alpha-glucosyltransferase: Deipr_0038.
  N-Acetyl-D-glucosamine 6-phosphate <=> D-Glucosamine 6-phosphate. N-Acetyl-D-glucosamine 6-phosphate + H2O <=> D-Glucosamine 6-phosphate + Acetate (R02059, EC 3.5.1.25). Catalysed by N-acetylglucosamine-6-phosphate deacetylase: Deipr_2097.
  Phytic acid <=> D-myo-Inositol 1,2,4,5,6-pentakisphosphate. Phytic acid + H2O <=> D-myo-Inositol 1,2,4,5,6-pentakisphosphate + Orthophosphate (R03371, EC 3.1.3.8). Catalysed by 3-phytase: Deipr_0854.
  Cardiolipin <=> Phosphatidylglycerol. Phosphatidylglycerol + Phosphatidylethanolamine <=> Cardiolipin + Ethanolamine (R11062, EC 2.7.8.-). Catalysed by cardiolipin synthase C: Deipr_0588.
  D-Glucose 6-phosphate <=> D-Fructose 6-phosphate (R00771, EC 5.3.1.9). Catalysed by glucose-6-phosphate isomerase: Deipr_0834.
  Glutathione <=> R-S-Glutathione. RX + Glutathione <=> Halide + R-S-Glutathione (R03522, EC 2.5.1.18). Catalysed by glutathione S-transferase: Deipr_2384.
  Nitroalkane <=> Nitrite. Ethylnitronate + Oxygen + Reduced FMN <=> Acetaldehyde + Nitrite + FMN + H2O (R00025, EC 1.13.12.16). Catalysed by nitronate monooxygenase: Deipr_1902.
  Peptide <=> L-Proline. Peptide + H2O <=> L-Proline + Peptide (R00135, EC 3.4.11.5). Catalysed by proline iminopeptidase: Deipr_0146, Deipr_1588, Deipr_1625.
  L-Asparagine <=> L-Aspartate. L-Asparagine + H2O <=> L-Aspartate + Ammonia (R00485, EC 3.5.1.1). Catalysed by L-asparaginase: Deipr_0187.
  ITP <=> IMP. ITP + H2O <=> IMP + Diphosphate (R00720, EC 3.6.1.66). Catalysed by XTP/dITP diphosphohydrolase: Deipr_0025.
  ITP <=> IDP. ATP + IDP <=> ADP + ITP (R00722, EC 2.7.4.6). Catalysed by nucleoside-diphosphate kinase: Deipr_1296.
  D-Ribose <=> D-Ribose 5-phosphate. ATP + D-Ribose <=> ADP + D-Ribose 5-phosphate (R01051, EC 2.7.1.15). Catalysed by ribokinase: Deipr_1155, Deipr_1471.
  ADP-ribose <=> D-Ribose 5-phosphate. ADP-ribose + H2O <=> AMP + D-Ribose 5-phosphate (R01054, EC 3.6.1.13, 3.6.1.-). Catalysed by ADP-ribose diphosphatase: Deipr_0335, Deipr_1511.
  O-Acetyl-L-homoserine <=> L-Homocysteine. O-Acetyl-L-homoserine + Hydrogen sulfide <=> L-Homocysteine + Acetate (R01287, EC 2.5.1.49). Catalysed by O-acetylhomoserine (thiol)-lyase: Deipr_1509, Deipr_2275.
  Acyl-[acyl-carrier protein] <=> trans-2,3-Dehydroacyl-[acyl-carrier protein]. Acyl-[acyl-carrier protein] + NADP+ <=> trans-2,3-Dehydroacyl-[acyl-carrier protein] + NADPH + H+ (R01404, EC 1.3.1.10). Catalysed by enoyl-[acyl-carrier protein] reductase I: Deipr_1317.
  Cob(I)alamin <=> Cobamide coenzyme. ATP + Cob(I)alamin <=> Triphosphate + Cobamide coenzyme (R01492, EC 2.5.1.17). Catalysed by cob(I)alamin adenosyltransferase: Deipr_0899; cob(I)alamin adenosyltransferase: Deipr_2605.
  Deoxycytidine <=> dCMP. dCMP + H2O <=> Deoxycytidine + Orthophosphate (R01664, EC 3.1.3.5). Catalysed by 5'-nucleotidase: Deipr_2111; 5'/3'-nucleotidase: Deipr_0509; 5'-nucleotidase / UDP-sugar diphosphatase: Deipr_2208.
  Butanoylphosphate <=> Butanoic acid. ATP + Butanoic acid <=> ADP + Butanoylphosphate (R01688, EC 2.7.2.7). Catalysed by butyrate kinase: Deipr_1414.
  Pyridoxal <=> Pyridoxine. Pyridoxine + NADP+ <=> Pyridoxal + NADPH + H+ (R01708, EC 1.1.1.65). Catalysed by pyridoxine 4-dehydrogenase: Deipr_1291.
  Pyridoxal <=> Pyridoxamine. Pyridoxamine + H2O + Oxygen <=> Pyridoxal + Ammonia + Hydrogen peroxide (R01710, EC 1.4.3.5). Catalysed by pyridoxamine 5'-phosphate oxidase: Deipr_1033, Deipr_2663.
  Pyridoxal <=> Pyridoxine. Pyridoxine + Oxygen <=> Pyridoxal + Hydrogen peroxide (R01711, EC 1.4.3.5). Catalysed by pyridoxamine 5'-phosphate oxidase: Deipr_1033, Deipr_2663.
  (R)-S-Lactoylglutathione <=> (R)-Lactate. (R)-S-Lactoylglutathione + H2O <=> Glutathione + (R)-Lactate (R01736, EC 3.1.2.6). Catalysed by hydroxyacylglutathione hydrolase: Deipr_0104, Deipr_1614, Deipr_1615.
  O-Acetyl-L-homoserine <=> L-Homoserine. Acetyl-CoA + L-Homoserine <=> CoA + O-Acetyl-L-homoserine (R01776, EC 2.3.1.31). Catalysed by homoserine O-acetyltransferase/O-succinyltransferase: Deipr_2274.
  O-Acetyl-L-homoserine <=> L-Homocysteine. O-Acetyl-L-homoserine + Thiosulfate + Thioredoxin + H+ <=> L-Homocysteine + Sulfite + Thioredoxin disulfide + Acetate (R02026). Catalysed by O-acetylhomoserine (thiol)-lyase: Deipr_1509, Deipr_2275.
  N-Methylhistamine <=> Methylimidazole acetaldehyde. N-Methylhistamine + H2O + Oxygen <=> Methylimidazole acetaldehyde + Ammonia + Hydrogen peroxide (R04674, EC 1.4.3.4). Catalysed by monoamine oxidase: Deipr_2240.
  D-Mannitol 1-phosphate <=> D-Fructose 6-phosphate. D-Mannitol 1-phosphate + NAD+ <=> D-Fructose 6-phosphate + NADH + H+ (R00758, EC 1.1.1.17). Catalysed by mannitol-1-phosphate 5-dehydrogenase: Deipr_1781.
  Nicotinamide-beta-riboside <=> Nicotinamide. Nicotinamide-beta-riboside + Orthophosphate <=> Nicotinamide + alpha-D-Ribose 1-phosphate (R02294, EC 2.4.2.1). Catalysed by purine-nucleoside phosphorylase: Deipr_1190.
  Nicotinamide-beta-riboside <=> Nicotinamide D-ribonucleotide. Nicotinamide D-ribonucleotide + H2O <=> Nicotinamide-beta-riboside + Orthophosphate (R02323, EC 3.1.3.5). Catalysed by 5'-nucleotidase: Deipr_2111; 5'/3'-nucleotidase: Deipr_0509; 5'-nucleotidase / UDP-sugar diphosphatase: Deipr_2208.
  Nicotinamide D-ribonucleotide <=> NAD+. NAD+ + H2O <=> AMP + Nicotinamide D-ribonucleotide (R00103, EC 3.6.1.22). Catalysed by NAD+ diphosphatase: Deipr_2177.
  Nicotinamide D-ribonucleotide <=> NAD+. ATP + Nicotinamide D-ribonucleotide <=> Diphosphate + NAD+ (R00137, EC 2.7.7.1). Catalysed by bifunctional NMN adenylyltransferase/nudix hydrolase: Deipr_1342.
  Deoxycytidine <=> Deoxyuridine. Deoxycytidine + H2O <=> Deoxyuridine + Ammonia (R02485, EC 3.5.4.5). Catalysed by cytidine deaminase: Deipr_0259.
  Deoxyuridine <=> dUMP. ATP + Deoxyuridine <=> ADP + dUMP (R02099, EC 2.7.1.21). Catalysed by thymidine kinase: Deipr_2613.
  Deoxyuridine <=> dUMP. dUMP + H2O <=> Deoxyuridine + Orthophosphate (R02102, EC 3.1.3.5). Catalysed by 5'-nucleotidase: Deipr_2111; 5'/3'-nucleotidase: Deipr_0509; 5'-nucleotidase / UDP-sugar diphosphatase: Deipr_2208.
  Deoxyuridine <=> Uracil. Deoxyuridine + Orthophosphate <=> Uracil + 2-Deoxy-D-ribose 1-phosphate (R02484, EC 2.4.2.2, 2.4.2.1). Catalysed by pyrimidine-nucleoside phosphorylase: Deipr_1631; purine-nucleoside phosphorylase: Deipr_1190.
  (R)-S-Lactoylglutathione <=> Methylglyoxal. (R)-S-Lactoylglutathione <=> Glutathione + Methylglyoxal (R02530, EC 4.4.1.5). Catalysed by lactoylglutathione lyase: Deipr_1054, Deipr_1298.
  Mannitol <=> D-Mannitol 1-phosphate. Protein N(pi)-phospho-L-histidine + Mannitol <=> Protein histidine + D-Mannitol 1-phosphate (R02704, EC 2.7.1.197). Catalysed by mannitol PTS system EIICBA or EIICB component: Deipr_1782.
  beta-D-Fructose 6-phosphate <=> alpha-D-Glucose 6-phosphate. alpha-D-Glucose 6-phosphate <=> beta-D-Fructose 6-phosphate (R02740, EC 5.3.1.9). Catalysed by glucose-6-phosphate isomerase: Deipr_0834.
  2-Deoxy-D-ribose 1-phosphate <=> 2-Deoxy-D-ribose 5-phosphate (R02749, EC 5.4.2.7). Catalysed by phosphopentomutase: Deipr_1775.
  2-Deoxy-D-ribose 5-phosphate <=> D-Glyceraldehyde 3-phosphate. 2-Deoxy-D-ribose 5-phosphate <=> D-Glyceraldehyde 3-phosphate + Acetaldehyde (R01066, EC 4.1.2.4). Catalysed by deoxyribose-phosphate aldolase: Deipr_0702.
  2-Deoxy-D-ribose 5-phosphate <=> Deoxyribose. 2-Deoxy-D-ribose 5-phosphate + ADP <=> Deoxyribose + ATP (R02750, EC 2.7.1.15). Catalysed by ribokinase: Deipr_1155, Deipr_1471.
  3-Oxoacyl-[acyl-carrier protein] <=> (3R)-3-Hydroxyacyl-[acyl-carrier protein]. (3R)-3-Hydroxyacyl-[acyl-carrier protein] + NADP+ <=> 3-Oxoacyl-[acyl-carrier protein] + NADPH + H+ (R02767, EC 1.1.1.100). Catalysed by 3-oxoacyl-[acyl-carrier protein] reductase: Deipr_0787, Deipr_1797, Deipr_2219, Deipr_2662.
  (3R)-3-Hydroxyacyl-[acyl-carrier protein] <=> trans-2,3-Dehydroacyl-[acyl-carrier protein]. (3R)-3-Hydroxyacyl-[acyl-carrier protein] <=> trans-2,3-Dehydroacyl-[acyl-carrier protein] + H2O (R10208, EC 4.2.1.59). Catalysed by 3-hydroxyacyl-[acyl-carrier-protein] dehydratase: Deipr_0543.
  UDP-N-acetylmuramoyl-L-alanine <=> UDP-N-acetylmuramoyl-L-alanyl-D-glutamate. ATP + UDP-N-acetylmuramoyl-L-alanine + D-Glutamate <=> ADP + Orthophosphate + UDP-N-acetylmuramoyl-L-alanyl-D-glutamate (R02783, EC 6.3.2.9). Catalysed by UDP-N-acetylmuramoylalanine--D-glutamate ligase: Deipr_1229.
  UDP-N-acetylmuramoyl-L-alanyl-gamma-D-glutamyl-L-lysine <=> UDPMurNAc(oyl-L-Ala-D-gamma-Glu-L-Lys-D-Ala-D-Ala). ATP + UDP-N-acetylmuramoyl-L-alanyl-gamma-D-glutamyl-L-lysine + D-Alanyl-D-alanine <=> ADP + Orthophosphate + UDPMurNAc(oyl-L-Ala-D-gamma-Glu-L-Lys-D-Ala-D-Ala) (R04573, EC 6.3.2.10). Catalysed by UDP-N-acetylmuramoyl-tripeptide--D-alanyl-D-alanine ligase: Deipr_0692.
  UDPMurNAc(oyl-L-Ala-D-gamma-Glu-L-Lys-D-Ala-D-Ala) <=> MurAc(oyl-L-Ala-D-gamma-Glu-L-Lys-D-Ala-D-Ala)-diphospho-undecaprenol. UDPMurNAc(oyl-L-Ala-D-gamma-Glu-L-Lys-D-Ala-D-Ala) + di-trans,poly-cis-Undecaprenyl phosphate <=> UMP + MurAc(oyl-L-Ala-D-gamma-Glu-L-Lys-D-Ala-D-Ala)-diphospho-undecaprenol (R05629, EC 2.7.8.13). Catalysed by phospho-N-acetylmuramoyl-pentapeptide-transferase: Deipr_1113.
  MurAc(oyl-L-Ala-D-gamma-Glu-L-Lys-D-Ala-D-Ala)-diphospho-undecaprenol <=> Undecaprenyl-diphospho-N-acetylmuramoyl-(N-acetylglucosamine)-L-alanyl-gamma-D-glutamyl-L-lysyl-D-alanyl-D-alanine. MurAc(oyl-L-Ala-D-gamma-Glu-L-Lys-D-Ala-D-Ala)-diphospho-undecaprenol + UDP-N-acetyl-alpha-D-glucosamine <=> Undecaprenyl-diphospho-N-acetylmuramoyl-(N-acetylglucosamine)-L-alanyl-gamma-D-glutamyl-L-lysyl-D-alanyl-D-alanine + UDP (R05662, EC 2.4.1.227). Catalysed by UDP-N-acetylglucosamine--N-acetylmuramyl-(pentapeptide) pyrophosphoryl-undecaprenol N-acetylglucosamine transferase: Deipr_1786.
  XTP <=> Xanthosine 5'-phosphate. XTP + H2O <=> Xanthosine 5'-phosphate + Diphosphate (R02720, EC 3.6.1.66). Catalysed by XTP/dITP diphosphohydrolase: Deipr_0025.
  5-Hydroxyindoleacetaldehyde <=> Serotonin. Serotonin + H2O + Oxygen <=> 5-Hydroxyindoleacetaldehyde + Ammonia + Hydrogen peroxide (R02908, EC 1.4.3.4). Catalysed by monoamine oxidase: Deipr_2240.
  Pantetheine <=> Pantetheine 4'-phosphate. ATP + Pantetheine <=> ADP + Pantetheine 4'-phosphate (R02971, EC 2.7.1.33). Catalysed by type III pantothenate kinase: Deipr_1343.
  3-Mercaptolactate <=> Mercaptopyruvate. 3-Mercaptolactate + NAD+ <=> Mercaptopyruvate + NADH + H+ (R03104, EC 1.1.1.27). Catalysed by L-lactate dehydrogenase: Deipr_1978.
  UDP-N-acetylmuramoyl-L-alanine <=> UDP-N-acetylmuramate. ATP + UDP-N-acetylmuramate + L-Alanine <=> ADP + Orthophosphate + UDP-N-acetylmuramoyl-L-alanine (R03193, EC 6.3.2.8). Catalysed by UDP-N-acetylmuramate--alanine ligase: Deipr_1787.
  3-Hydroxyphenylacetate <=> 3,4-Dihydroxyphenylacetate. 3-Hydroxyphenylacetate + Oxygen + NADH + H+ <=> 3,4-Dihydroxyphenylacetate + NAD+ + H2O (R03299, EC 1.14.14.9). Catalysed by 4-hydroxyphenylacetate 3-monooxygenase: Deipr_2619.
  2-Carboxy-2,5-dihydro-5-oxofuran-2-acetate <=> 2-Oxo-2,3-dihydrofuran-5-acetate. 2-Carboxy-2,5-dihydro-5-oxofuran-2-acetate <=> 2-Oxo-2,3-dihydrofuran-5-acetate + CO2 (R03470, EC 4.1.1.44). Catalysed by 4-carboxymuconolactone decarboxylase: Deipr_1169.
  2',3'-Cyclic AMP <=> 3'-AMP. 2',3'-Cyclic AMP + H2O <=> 3'-AMP (R03537, EC 3.1.4.16). Catalysed by 2',3'-cyclic-nucleotide 2'-phosphodiesterase / phosphoenolpyruvate phosphatase: Deipr_0657.
  3'-AMP <=> Adenosine. 3'-AMP + H2O <=> Adenosine + Orthophosphate (R01562, EC 3.1.3.6). Catalysed by 5'/3'-nucleotidase: Deipr_0509.
  2',3'-Cyclic UMP <=> 3'-UMP. 2',3'-Cyclic UMP + H2O <=> 3'-UMP (R03538, EC 3.1.4.16). Catalysed by 2',3'-cyclic-nucleotide 2'-phosphodiesterase / phosphoenolpyruvate phosphatase: Deipr_0657.
  3'-UMP <=> Uridine. 3'-UMP + H2O <=> Uridine + Orthophosphate (R01877, EC 3.1.3.6). Catalysed by 5'/3'-nucleotidase: Deipr_0509.
  Carbamate <=> Carbamoyl phosphate. ATP + Carbamate <=> ADP + Carbamoyl phosphate (R01395, EC 6.3.5.5). Catalysed by carbamoyl-phosphate synthase large subunit: Deipr_0524; carbamoyl-phosphate synthase small subunit: Deipr_0218.
  Glutaminyl-tRNA <=> L-Glutamine. ATP + L-Glutamine + tRNA(Gln) <=> AMP + Diphosphate + Glutaminyl-tRNA (R03652, EC 6.1.1.18). Catalysed by glutaminyl-tRNA synthetase: Deipr_0279.
  Aminoacetone <=> Methylglyoxal. Aminoacetone + H2O + Oxygen <=> Methylglyoxal + Ammonia + Hydrogen peroxide (R02529, EC 1.4.3.4). Catalysed by monoamine oxidase: Deipr_2240.
  Phylloquinone <=> Phylloquinol. Phylloquinone + NADH + H+ <=> Phylloquinol + NAD+ (R03816, EC 1.6.5.2). Catalysed by NAD(P)H dehydrogenase (quinone): Deipr_2052.
  Glutaminyl-tRNA <=> L-Glutamyl-tRNA(Gln). Glutaminyl-tRNA + L-Glutamate + Orthophosphate + ADP <=> L-Glutamyl-tRNA(Gln) + L-Glutamine + ATP + H2O (R03905, EC 6.3.5.7). Catalysed by aspartyl-tRNA(Asn)/glutamyl-tRNA(Gln) amidotransferase subunit A: Deipr_0445, Deipr_1048; aspartyl-tRNA(Asn)/glutamyl-tRNA(Gln) amidotransferase subunit B: Deipr_0666; aspartyl-tRNA(Asn)/glutamyl-tRNA(Gln) amidotransferase subunit C: Deipr_0491.
  2',3'-Cyclic CMP <=> 3'-CMP. 2',3'-Cyclic CMP + H2O <=> 3'-CMP (R03929, EC 3.1.4.16). Catalysed by 2',3'-cyclic-nucleotide 2'-phosphodiesterase / phosphoenolpyruvate phosphatase: Deipr_0657.
  3'-CMP <=> Cytidine. 3'-CMP + H2O <=> Cytidine + Orthophosphate (R02370, EC 3.1.3.6). Catalysed by 5'/3'-nucleotidase: Deipr_0509.
  2-Methylbut-2-enoyl-CoA <=> (S)-2-Methylbutanoyl-CoA. (S)-2-Methylbutanoyl-CoA + Acceptor <=> 2-Methylbut-2-enoyl-CoA + Reduced acceptor (R03172, EC 1.3.8.7). Catalysed by acyl-CoA dehydrogenase: Deipr_1111, Deipr_1936.
  Phenylpropanoate <=> cis-3-(Carboxy-ethyl)-3,5-cyclo-hexadiene-1,2-diol. Phenylpropanoate + Oxygen + NADH + H+ <=> cis-3-(Carboxy-ethyl)-3,5-cyclo-hexadiene-1,2-diol + NAD+ (R06782, EC 1.14.12.19). Catalysed by 3-phenylpropionate/trans-cinnamate dioxygenase ferredoxin component: Deipr_0604.
  5-Hydroxykynurenamine <=> 4,6-Dihydroxyquinoline. 5-Hydroxykynurenamine + H2O + Oxygen <=> 4,6-Dihydroxyquinoline + Ammonia + Hydrogen peroxide + H2O (R04908, EC 1.4.3.4). Catalysed by monoamine oxidase: Deipr_2240.
  L-Selenocystathionine <=> Selenohomocysteine. L-Selenocystathionine + H2O <=> Selenohomocysteine + Ammonia + Pyruvate (R04941, EC 4.4.1.13). Catalysed by cysteine-S-conjugate beta-lyase: Deipr_0914.
  Selenohomocysteine <=> L-Selenomethionine. Selenohomocysteine + 5-Methyltetrahydropteroyltri-L-glutamate <=> L-Selenomethionine + Tetrahydropteroyltri-L-glutamate (R09365, EC 2.1.1.13). Catalysed by 5-methyltetrahydrofolate--homocysteine methyltransferase: Deipr_2277.
  L-Selenomethionine <=> Selenomethionyl-tRNA(Met). ATP + L-Selenomethionine + tRNA(Met) <=> AMP + Diphosphate + Selenomethionyl-tRNA(Met) (R04773, EC 6.1.1.10). Catalysed by methionyl-tRNA synthetase: Deipr_1238.
  2',3'-Cyclic GMP <=> Guanosine 3'-phosphate. 2',3'-Cyclic GMP + H2O <=> Guanosine 3'-phosphate (R05135, EC 3.1.4.16). Catalysed by 2',3'-cyclic-nucleotide 2'-phosphodiesterase / phosphoenolpyruvate phosphatase: Deipr_0657.
  Guanosine 3'-phosphate <=> Guanosine. Guanosine 3'-phosphate + H2O <=> Guanosine + Orthophosphate (R02148, EC 3.1.3.6). Catalysed by 5'/3'-nucleotidase: Deipr_0509.
  (R)-Lipoate <=> Lipoyl-AMP. ATP + (R)-Lipoate <=> Diphosphate + Lipoyl-AMP (R07770, EC 6.3.1.20). Catalysed by lipoate---protein ligase: Deipr_1453.
  Linamarin <=> Acetone cyanohydrin. Linamarin + H2O <=> Acetone cyanohydrin + beta-D-Glucose (R10040, EC 3.2.1.21). Catalysed by beta-glucosidase: Deipr_2282.
  (S)-2-Aminobutanoate <=> 2-Oxobutanoate. (S)-2-Aminobutanoate + 2-Oxoglutarate <=> 2-Oxobutanoate + L-Glutamate (R10991, EC 2.6.1.42). Catalysed by branched-chain amino acid aminotransferase: Deipr_1510.
  (R)-Lipoate <=> Enzyme N6-(lipoyl)lysine. ATP + (R)-Lipoate + [Lipoyl-carrier protein]-L-lysine <=> Protein N6-(lipoyl)lysine + AMP + Diphosphate (R11143, EC 6.3.1.20). Catalysed by lipoate---protein ligase: Deipr_1453.
  Acyl-[acyl-carrier protein] <=> Acyl phosphate. Acyl-[acyl-carrier protein] + Orthophosphate <=> Acyl phosphate + Acyl-carrier protein (R12240, EC 2.3.1.274). Catalysed by phosphate acyltransferase: Deipr_0427.
  (R)-Lipoate <=> Lipoylprotein. ATP + (R)-Lipoate + Glycine cleavage system H <=> Lipoylprotein + AMP + Diphosphate (R12433, EC 6.3.1.20). Catalysed by lipoate---protein ligase: Deipr_1453.
  Dihydrolipoate <=> Dihydrolipoyl-AMP. ATP + Dihydrolipoate <=> Dihydrolipoyl-AMP + Diphosphate (R12434). Catalysed by lipoate---protein ligase: Deipr_1453.
  Daidzin <=> Daidzein. Daidzin + H2O <=> Daidzein + beta-D-Glucose (R13051, EC 3.2.1.21). Catalysed by beta-glucosidase: Deipr_2282.
  Acyl-[acyl-carrier protein] + Malonyl-[acyl-carrier protein] <=> 3-Oxoacyl-[acyl-carrier protein] + CO2 + Acyl-carrier protein (R02768, EC 2.3.1.179). Catalysed by 3-oxoacyl-[acyl-carrier-protein] synthase II: Deipr_1795.

## Other genes on the map
  Deipr_0232: V-type ATP synthase alpha chain [K02117; EC 7.1.2.2, 7.2.2.1]
  Deipr_0233: V-type ATP synthase beta chain [K02118]
  Deipr_0230: V-type ATP synthase subunit C [K02119]
  Deipr_0234: V-type ATP synthase subunit D [K02120]
  Deipr_0229: V-type proton ATPase subunit E [K02121]
  Deipr_0231: Vacuolar H+transporting two-sector ATPase F subunit [K02122]
  Deipr_0227: V-type ATPase 116 kDa subunit [K02123]
  Deipr_0228: H+transporting two-sector ATPase C subunit [K02124]
  Deipr_0204: Cytochrome-c oxidase [K02274; EC 7.1.1.9]
  Deipr_0205: cytochrome c oxidase subunit II [K02275; EC 7.1.1.9]
  Deipr_1770: cytochrome c oxidase, subunit II [K02275; EC 7.1.1.9]
  Deipr_0909: Peptidoglycan glycosyltransferase [K03587; EC 3.4.16.4]
  Deipr_0735: FAD-dependent pyridine nucleotide-disulfide oxidoreductase [K03885; EC 1.6.5.9]
  Deipr_1172: glycosyl transferase family 51 [K05366; EC 2.4.99.28, 3.4.16.4]
  Deipr_0026: D-alanyl-D-alaninecarboxypeptidase/D-alanyl-D-alanine-endopeptidase [K07259; EC 3.4.16.4, 3.4.21.-]
  Deipr_1769: cytochrome c oxidase subunit I [K15408; EC 7.1.1.9]

## Modules complete in this genome
  Valine/isoleucine biosynthesis, pyruvate => valine / 2-oxobutanoate => isoleucine (M00019)
  Serine biosynthesis, glycerate-3P => serine (M00020)
  Tryptophan biosynthesis, chorismate => tryptophan (M00023)
  Tetrahydrofolate biosynthesis, GTP => THF (M00126)
  Histidine biosynthesis, PRPP => histidine (M00026)
  De novo purine biosynthesis, PRPP + glutamine => IMP (M00048)
  Adenine ribonucleotide biosynthesis, IMP => ADP,ATP (M00049)
  Guanine ribonucleotide biosynthesis, IMP => GDP,GTP (M00050)
  Pyrimidine ribonucleotide biosynthesis, UMP => UDP/UTP,CDP/CTP (M00052)
  Deoxyribonucleotide biosynthesis, ADP/GDP/CDP/UDP => dATP/dGTP/dCTP/dUTP (M00053)
  beta-Oxidation, acyl-CoA synthesis (M00086)
  C1-unit interconversion, prokaryotes (M00140)
  Succinate dehydrogenase, prokaryotes (M00149)
  Citrate cycle, first carbon oxidation, oxaloacetate => 2-oxoglutarate (M00010)
  Citrate cycle, second carbon oxidation, 2-oxoglutarate => oxaloacetate (M00011)
  Glyoxylate cycle (M00012)
  Glycolysis, core module involving three-carbon compounds (M00002)
  Gluconeogenesis, oxaloacetate => fructose-6P (M00003)
  PRPP biosynthesis, ribose-5P => PRPP (M00005)
  Glycolysis (Embden-Meyerhof pathway), glucose => pyruvate (M00001)
  Pantothenate biosynthesis, valine/L-aspartate => pantothenate (M00119)
  Pentose phosphate pathway, non-oxidative phase, fructose-6P => ribose-5P (M00007)
  Citrate cycle (TCA cycle, Krebs cycle) (M00009)
  Proline biosynthesis, glutamate => proline (M00015)
  Threonine biosynthesis, aspartate => homoserine => threonine (M00018)
  Coenzyme A biosynthesis, pantothenate => CoA (M00120)
  Cytochrome c oxidase, prokaryotes (M00155)
  Glycine cleavage system (M00621)
  Isoleucine biosynthesis, threonine => 2-oxobutanoate => isoleucine (M00570)
  Phosphate acetyltransferase-acetate kinase pathway, acetyl-CoA => acetate (M00579)
  Leucine biosynthesis, 2-oxoisovalerate => 2-oxoisocaproate (M00432)
  Fatty acid biosynthesis, initiation (M00082)
  Fatty acid biosynthesis, elongation (M00083)
  CAM (Crassulacean acid metabolism), dark (M00168)
  Pyruvate oxidation, pyruvate => acetyl-CoA (M00307)
  Arginine biosynthesis, ornithine => arginine (M00844)
  Glycogen biosynthesis, glucose-1P => glycogen/starch (M00854)
  Lipoic acid biosynthesis, plants and bacteria, octanoyl-ACP => dihydrolipoyl-E2/H (M00881)
  Molybdenum cofactor biosynthesis, GTP => molybdenum cofactor (M00880)
  Pyrimidine deoxyribonucleotide biosynthesis, UDP => dTTP (M00938)
  UDP-L-FucNAc biosynthesis, UDP-GlcNAc => UDP-L-FucNAc (M00923)
  Proline degradation, proline => glutamate (M00970)
  Proline metabolism (M00972)
  UDP-GlcNAc biosynthesis, prokaryotes, Fru-6P => UDP-GlcNAc (M00909)
  Adenine ribonucleotide degradation, AMP => Urate (M00958)
  Pyridoxal phosphate biosynthesis, R5P + glyceraldehyde-3P + glutamine => pyridoxal-P (M00916)
  Menaquinone biosynthesis, futalosine pathway (M00930)
  UDP-MurNAc biosynthesis, Fru-6P => UDP-MurNAc (M00995)
  PreQ1 biosynthesis, GTP => 7-Aminomethyl-7-deazaguanine (M00988)
  UDP-Galf biosynthesis, UDP-Glc => UDP-Galf (M01004)

## Related pathways
  Glycolysis / Gluconeogenesis; Citrate cycle (TCA cycle); Pentose phosphate pathway; Pentose and glucuronate interconversions; Fructose and mannose metabolism; Galactose metabolism; Ascorbate and aldarate metabolism; Fatty acid biosynthesis; Fatty acid degradation; Ubiquinone and other terpenoid-quinone biosynthesis; Oxidative phosphorylation; Arginine biosynthesis; Purine metabolism; Pyrimidine metabolism; Alanine, aspartate and glutamate metabolism; Glycine, serine and threonine metabolism; Monobactam biosynthesis; Cysteine and methionine metabolism; Valine, leucine and isoleucine degradation; Valine, leucine and isoleucine biosynthesis; Lysine biosynthesis; Lysine degradation; Penicillin and cephalosporin biosynthesis; Arginine and proline metabolism; Carbapenem biosynthesis; Histidine metabolism; Tyrosine metabolism; Phenylalanine metabolism; Benzoate degradation; Tryptophan metabolism; Phenylalanine, tyrosine and tryptophan biosynthesis; Novobiocin biosynthesis; beta-Alanine metabolism; Taurine and hypotaurine metabolism; Selenocompound metabolism; Cyanoamino acid metabolism; D-Amino acid metabolism; Glutathione metabolism; Starch and sucrose metabolism; Amino sugar and nucleotide sugar metabolism; Streptomycin biosynthesis; O-Antigen nucleotide sugar biosynthesis; O-Antigen repeat unit biosynthesis; Exopolysaccharide biosynthesis; Peptidoglycan biosynthesis; Teichoic acid biosynthesis; Glycerolipid metabolism; Inositol phosphate metabolism; Glycerophospholipid metabolism; alpha-Linolenic acid metabolism; Pyruvate metabolism; Aminobenzoate degradation; Glyoxylate and dicarboxylate metabolism; Propanoate metabolism; Styrene degradation; Butanoate metabolism; C5-Branched dibasic acid metabolism; One carbon pool by folate; Methane metabolism; Carbon fixation by Calvin cycle; Other carbon fixation pathways; Thiamine metabolism; Riboflavin metabolism; Vitamin B6 metabolism; Nicotinate and nicotinamide metabolism; Pantothenate and CoA biosynthesis; Biotin metabolism; Lipoic acid metabolism; Folate biosynthesis; Porphyrin metabolism; Terpenoid backbone biosynthesis; Carotenoid biosynthesis; Pinene, camphor and geraniol degradation; Nitrogen metabolism; Sulfur metabolism; Degradation of flavonoids; Biosynthesis of various plant secondary metabolites
